. (ModelSEED/MicrobiomeNotebooks): Lysine biosynthesis
Organism: Catenibacterium mitsuokai DSM 15897
15 reactions and 10 genes.
The model file names no subsystems; reactions are grouped by the subsystem or pathway that their identifiers have in BiGG, VMH, KEGG or MetaCyc, so a group may be only a fragment of its pathway.

1. N-Succinyl-LL-2,6-diaminoheptanedioate amidohydrolase, EC 3.5.1.18
   H2O + N-Succinyl-L-2,6-diaminopimelate <=> Succinate + LL-2,6-Diaminopimelate  (cytosol)
   Genes: AMPCAI_04475

2. LL-2,6-Diaminoheptanedioate 2-epimerase, EC 5.1.1.7
   LL-2,6-Diaminopimelate <=> meso-2,6-Diaminopimelate  (cytosol)
   Genes: AMPCAI_11215

3. UDP-N-acetylmuramoyl-L-alanyl-D-glutamate:(L)-meso-2,6-diaminoheptanedioate gamma-ligase (ADP-forming), EC 6.3.2.13
   ATP + meso-2,6-Diaminopimelate + UDP-N-acetylmuramoyl-L-alanyl-D-glutamate => ADP + Phosphate + H+ + UDP-N-acetylmuramoyl-L-alanyl-D-gamma-glutamyl-meso-2-6-diaminopimelate  (cytosol)
   Genes: AMPCAI_05025 or AMPCAI_10870

4. UDP-N-acetylmuramoyl-L-alanyl-D-glutamyl-meso-2,6-diaminoheptanedioate:D-alanyl-D-alanine ligase(ADP-forming), EC 6.3.2.10, 6.3.2.15
   ATP + Ala-Ala + UDP-N-acetylmuramoyl-L-alanyl-D-gamma-glutamyl-meso-2-6-diaminopimelate => ADP + Phosphate + H+ + UDP-N-acetylmuramoyl-L-alanyl-D-glutamyl-6-carboxy-L-lysyl-D-alanyl- D-alanine  (cytosol)
   Genes: AMPCAI_02680

5. meso-2,6-diaminoheptanedioate carboxy-lyase (L-lysine-forming), EC 4.1.1.20
   H+ + meso-2,6-Diaminopimelate => CO2 + L-Lysine  (cytosol)
   Genes: AMPCAI_13360

6. N6-(L-1,3-Dicarboxypropyl)-L-lysine:NAD+ oxidoreductase (L-lysine-forming), EC 1.5.1.7
   NADH + 2-Oxoglutarate + L-Lysine + H+ => H2O + NAD + Saccharopine  (cytosol)

7. N6-Acetyl-LL-2,6-diaminoheptanedioate amidohydrolase, EC 3.5.1.47
   H2O + N-acetyl-LL-2,6-diaminopimelate <=> Acetate + LL-2,6-Diaminopimelate  (cytosol)
   Genes: AMPCAI_11795

8. L-aspartate-4-semialdehyde hydro-lyase [adding pyruvate and cyclizing; (2S,4S)-4-hydroxy-2,3,4,5-tetrahydrodipicolinate-forming], EC 4.3.3.7
   Pyruvate + L-Aspartate4-semialdehyde => H2O + H+ + (2S,4S)-4-Hydroxy-2,3,4,5-tetrahydrodipicolinate  (cytosol)
   Genes: AMPCAI_13370

9. 2,3,4,5-tetrahydrodipicolinate:NADP+ 4-oxidoreductase
   H2O + NADP + tetrahydrodipicolinate <=> NADPH + H+ + (2S,4S)-4-Hydroxy-2,3,4,5-tetrahydrodipicolinate  (cytosol)
   Genes: AMPCAI_13365

10. 2,3,4,5-tetrahydrodipicolinate:NAD+ 4-oxidoreductase, EC 1.17.1.8
   H2O + NAD + tetrahydrodipicolinate <=> NADH + H+ + (2S,4S)-4-Hydroxy-2,3,4,5-tetrahydrodipicolinate  (cytosol)
   Genes: AMPCAI_13365

11. rxn03012, EC 3.5.99.-
   L-2-Amino-6-oxopimelate => H2O + H+ + tetrahydrodipicolinate  (cytosol)

12. Acetyl-CoA:L-2,3,4,5-tetrahydrodipicolinate N2-acetyltransferase, EC 2.3.1.89
   H2O + Acetyl-CoA + tetrahydrodipicolinate => CoA + L-2-Acetamido-6-oxopimelate  (cytosol)
   Genes: AMPCAI_11210

13. Acetyl-L,L-diaminopimelate aminotransferase, EC 2.6.1.-
   L-Glutamate + L-2-Acetamido-6-oxopimelate => 2-Oxoglutarate + N-acetyl-LL-2,6-diaminopimelate  (cytosol)

14. L-2-Aminoadipate:2-oxoglutarate aminotransferase, EC 2.6.1.39
   L-2-Aminoadipate + 2-Oxoglutarate => 2-Oxoadipate + L-Glutamate  (cytosol)

15. 2,3,4,5-Tetrahydrodipicolinate:NADP+ oxidoreductase, EC 1.3.1.26
   NADP + tetrahydrodipicolinate <=> NADPH + H+ + Dihydrodipicolinate  (cytosol)
   Genes: AMPCAI_13365